# Microbial metabolism in diverse environments - Globicatella sanguinis
KEGG pathway gsg01120
Organism: Globicatella sanguinis (Prokaryotes > Bacteria > Bacilli > Globicatella)
Projected from a reference pathway through KEGG orthologs, so not all of it need apply to this organism.
Only part of this genome's gene assignments is listed here.
Class: Pathway map

## Pentose phosphate pathway (Pentose phosphate cycle) (module M00004, partly present)
1. beta-D-Glucose 6-phosphate <=> D-Glucono-1,5-lactone 6-phosphate. beta-D-Glucose 6-phosphate + NADP+ <=> D-Glucono-1,5-lactone 6-phosphate + NADPH + H+ (R02736, EC 1.1.1.363, 1.1.1.49). Catalysed by glucose-6-phosphate 1-dehydrogenase: zwf (CYJ72_002475). Alternatively: beta-D-Glucose 6-phosphate + NAD+ <=> D-Glucono-1,5-lactone 6-phosphate + NADH + H+ (R10907, EC 1.1.1.363). Catalysed by glucose-6-phosphate 1-dehydrogenase: zwf.
2. D-Glucono-1,5-lactone 6-phosphate <=> 6-Phospho-D-gluconate. Reaction R02035.
3. 6-Phospho-D-gluconate <=> D-Ribulose 5-phosphate. 6-Phospho-D-gluconate + NADP+ <=> D-Ribulose 5-phosphate + CO2 + NADPH + H+ (R01528, EC 1.1.1.44). Catalysed by 6-phosphogluconate dehydrogenase: gndA (CYJ72_000435). Alternatively: 6-Phospho-D-gluconate + NAD+ <=> D-Ribulose 5-phosphate + CO2 + NADH + H+ (R10221, EC 1.1.1.343). Catalysed by 6-phosphogluconate dehydrogenase: gndA.
4. D-Ribulose 5-phosphate <=> D-Xylulose 5-phosphate (R01529, EC 5.1.3.1). Catalysed by ribulose-phosphate 3-epimerase: rpe (CYJ72_002350), rpe (CYJ72_007790).
5. From the product of step 3: D-Ribulose 5-phosphate <=> D-Ribose 5-phosphate. D-Ribose 5-phosphate <=> D-Ribulose 5-phosphate (R01056, EC 5.3.1.6). Catalysed by ribose 5-phosphate isomerase A: rpiA (CYJ72_003655).
6. D-Ribose 5-phosphate + D-Xylulose 5-phosphate <=> Sedoheptulose 7-phosphate + D-Glyceraldehyde 3-phosphate. Sedoheptulose 7-phosphate + D-Glyceraldehyde 3-phosphate <=> D-Ribose 5-phosphate + D-Xylulose 5-phosphate (R01641, EC 2.2.1.1). Catalysed by transketolase: tkt (CYJ72_007725).
7. Sedoheptulose 7-phosphate + D-Glyceraldehyde 3-phosphate <=> D-Erythrose 4-phosphate + D-Fructose 6-phosphate. Reaction R08575.
8. D-Erythrose 4-phosphate + D-Xylulose 5-phosphate <=> D-Fructose 6-phosphate + D-Glyceraldehyde 3-phosphate. D-Fructose 6-phosphate + D-Glyceraldehyde 3-phosphate <=> D-Erythrose 4-phosphate + D-Xylulose 5-phosphate (R01067, EC 2.2.1.1). Catalysed by transketolase: tkt.
9. D-Fructose 6-phosphate <=> alpha-D-Glucose 6-phosphate. alpha-D-Glucose 6-phosphate <=> D-Fructose 6-phosphate (R13199, EC 5.3.1.9). Catalysed by glucose-6-phosphate isomerase: CYJ72_004035.
10. alpha-D-Glucose 6-phosphate <=> beta-D-Glucose 6-phosphate (R02739, EC 5.3.1.9). Catalysed by glucose-6-phosphate isomerase: CYJ72_004035.

## Reductive pentose phosphate cycle (Calvin cycle) (module M00165, partly present)
1. CO2 + D-Ribulose 1,5-bisphosphate <=> 3-Phospho-D-glycerate. Reaction R00024.
2. 3-Phospho-D-glycerate <=> 3-Phospho-D-glyceroyl phosphate. ATP + 3-Phospho-D-glycerate <=> ADP + 3-Phospho-D-glyceroyl phosphate (R01512, EC 2.7.2.3). Catalysed by phosphoglycerate kinase: CYJ72_008185.
3. 3-Phospho-D-glyceroyl phosphate <=> D-Glyceraldehyde 3-phosphate. D-Glyceraldehyde 3-phosphate + Orthophosphate + NAD+ <=> 3-Phospho-D-glyceroyl phosphate + NADH + H+ (R01061, EC 1.2.1.12). Catalysed by glyceraldehyde 3-phosphate dehydrogenase (phosphorylating): gap (CYJ72_008180).
4. D-Glyceraldehyde 3-phosphate <=> Glycerone phosphate (R01015, EC 5.3.1.1). Catalysed by triosephosphate isomerase (TIM): tpiA (CYJ72_008190).
5. D-Glyceraldehyde 3-phosphate + Glycerone phosphate <=> D-Fructose 1,6-bisphosphate. D-Fructose 1,6-bisphosphate <=> Glycerone phosphate + D-Glyceraldehyde 3-phosphate (R01068, EC 4.1.2.13). Catalysed by fructose-bisphosphate aldolase, class II: CYJ72_002655.
6. D-Fructose 1,6-bisphosphate <=> D-Fructose 6-phosphate. D-Fructose 1,6-bisphosphate + H2O <=> D-Fructose 6-phosphate + Orthophosphate (R00762, EC 3.1.3.11). Catalysed by fructose-1,6-bisphosphatase III: CYJ72_006200.
7. D-Fructose 6-phosphate + D-Glyceraldehyde 3-phosphate <=> D-Erythrose 4-phosphate + D-Xylulose 5-phosphate. Reaction R01067 (tkt), as in step 8 of module M00004.
8. D-Erythrose 4-phosphate + Glycerone phosphate <=> Sedoheptulose 1,7-bisphosphate. Sedoheptulose 1,7-bisphosphate <=> Glycerone phosphate + D-Erythrose 4-phosphate (R01829, EC 4.1.2.13). Catalysed by fructose-bisphosphate aldolase, class II: CYJ72_002655.
9. From the product of step 7: D-Erythrose 4-phosphate + D-Fructose 6-phosphate <=> Sedoheptulose 7-phosphate + D-Glyceraldehyde 3-phosphate. Reaction R08575.
10. From the product of step 8: Sedoheptulose 1,7-bisphosphate <=> Sedoheptulose 7-phosphate. Reaction R01845.
11. Sedoheptulose 7-phosphate + D-Glyceraldehyde 3-phosphate <=> D-Ribose 5-phosphate + D-Xylulose 5-phosphate. Reaction R01641 (tkt), as in step 6 of module M00004.
12. D-Ribose 5-phosphate <=> D-Ribulose 5-phosphate. Reaction R01056 (rpiA), as in step 5 of module M00004.
13. From the product of step 11: D-Xylulose 5-phosphate <=> D-Ribulose 5-phosphate. Reaction R01529 (rpe), as in step 4 of module M00004.
14. D-Ribulose 5-phosphate <=> D-Ribulose 1,5-bisphosphate. Reaction R01523.

## Formaldehyde assimilation, ribulose monophosphate pathway (module M00345, partly present)
1. D-Ribulose 5-phosphate + Formaldehyde <=> D-arabino-Hex-3-ulose 6-phosphate. Reaction R05338.
2. D-arabino-Hex-3-ulose 6-phosphate <=> D-Fructose 6-phosphate (R05339, EC 5.3.1.27). Catalysed by 6-phospho-3-hexuloisomerase: hxlB (CYJ72_007795).
3. D-Fructose 6-phosphate <=> D-Fructose 1,6-bisphosphate. ATP + D-Fructose 6-phosphate <=> ADP + D-Fructose 1,6-bisphosphate (R00756, EC 2.7.1.11). Catalysed by 6-phosphofructokinase 1: pfkA (CYJ72_001570).
4. D-Fructose 1,6-bisphosphate <=> D-Glyceraldehyde 3-phosphate. Reaction R01068 (CYJ72_002655), as in step 5 of module M00165.

## Further reactions
Acetyl-CoA <=> Malonyl-CoA. ATP + Acetyl-CoA + HCO3- <=> ADP + Orthophosphate + Malonyl-CoA (R00742, EC 6.4.1.2). Catalysed by acetyl-CoA carboxylase, biotin carboxylase subunit: CYJ72_011265; acetyl-CoA carboxylase carboxyl transferase subunit alpha: accA (CYJ72_011275); acetyl-CoA carboxylase biotin carboxyl carrier protein: accB (CYJ72_002600), accB (CYJ72_011255).
(S)-3-Hydroxybutanoyl-CoA <=> Acetoacetyl-CoA. (S)-3-Hydroxybutanoyl-CoA + NAD+ <=> Acetoacetyl-CoA + NADH + H+ (R01975, EC 1.1.1.35). Catalysed by 3-hydroxyacyl-CoA dehydrogenase: CYJ72_006390.
Acetoacetyl-CoA <=> Acetyl-CoA. 2 Acetyl-CoA <=> CoA + Acetoacetyl-CoA (R00238, EC 2.3.1.16, 2.3.1.9). Catalysed by acetyl-CoA C-acetyltransferase: CYJ72_003755; acetyl-CoA acyltransferase: CYJ72_006395.
Acetaldehyde <=> Acetyl-CoA. Acetaldehyde + CoA + NAD+ <=> Acetyl-CoA + NADH + H+ (R00228, EC 1.2.1.10). Catalysed by acetaldehyde dehydrogenase / alcohol dehydrogenase: adhE (CYJ72_001500).
2-Oxoglutarate <=> L-Glutamate. L-Glutamate + NADP+ + H2O <=> 2-Oxoglutarate + Ammonia + NADPH + H+ (R00248, EC 1.4.1.4). Catalysed by glutamate dehydrogenase (NADP+): gdhA (CYJ72_010540).
Glutaryl-CoA <=> Crotonoyl-CoA. Glutaryl-CoA + Electron-transferring flavoprotein <=> Crotonoyl-CoA + Reduced electron-transferring flavoprotein + CO2 (R02488, EC 1.3.8.6). Catalysed by glutaryl-CoA dehydrogenase: CYJ72_006385.
Glycine <=> L-Serine. 5,10-Methylenetetrahydrofolate + Glycine + H2O <=> Tetrahydrofolate + L-Serine (R00945, EC 2.1.2.1). Catalysed by glycine hydroxymethyltransferase: glyA (CYJ72_003675).
D-Glycerate <=> 2-Phospho-D-glycerate. D-Glycerate + ATP <=> 2-Phospho-D-glycerate + ADP (R08572, EC 2.7.1.165). Catalysed by glycerate 2-kinase: CYJ72_008865.
2-Phospho-D-glycerate <=> Phosphoenolpyruvate. 2-Phospho-D-glycerate <=> Phosphoenolpyruvate + H2O (R00658, EC 4.2.1.11). Catalysed by enolase 1/2/3: eno (CYJ72_008200).
2-(1,2-Epoxy-1,2-dihydrophenyl)acetyl-CoA <=> 2-Oxepin-2(3H)-ylideneacetyl-CoA (R09837, EC 5.3.3.18). Catalysed by 2-(1,2-epoxy-1,2-dihydrophenyl)acetyl-CoA isomerase: CYJ72_006400.
3-Oxo-5,6-dehydrosuberyl-CoA <=> 5-Carboxy-2-pentenoyl-CoA. 3-Oxo-5,6-dehydrosuberyl-CoA + CoA <=> 5-Carboxy-2-pentenoyl-CoA + Acetyl-CoA (R09839, EC 2.3.1.223). Catalysed by 2-(1,2-epoxy-1,2-dihydrophenyl)acetyl-CoA isomerase: CYJ72_006400.
(3S)-3-Hydroxyadipyl-CoA <=> 3-Oxoadipyl-CoA. (3S)-3-Hydroxyadipyl-CoA + NAD+ <=> 3-Oxoadipyl-CoA + NADH + H+ (R06941, EC 1.1.1.157). Catalysed by 3-hydroxybutyryl-CoA dehydrogenase: CYJ72_008335.
3-Oxoadipyl-CoA <=> Succinyl-CoA. Succinyl-CoA + Acetyl-CoA <=> CoA + 3-Oxoadipyl-CoA (R00829, EC 2.3.1.16). Catalysed by acetyl-CoA acyltransferase: CYJ72_006395.
Acetyl phosphate <=> Acetyl-CoA. Acetyl-CoA + Orthophosphate <=> CoA + Acetyl phosphate (R00230, EC 2.3.1.8). Catalysed by phosphate acetyltransferase: pta (CYJ72_004625).
Formate + Tetrahydrofolate <=> 10-Formyltetrahydrofolate. Tetrahydrofolate + Formate + ATP <=> ADP + Orthophosphate + 10-Formyltetrahydrofolate (R00943, EC 6.3.4.3). Catalysed by formate--tetrahydrofolate ligase: CYJ72_008445.
10-Formyltetrahydrofolate <=> 5,10-Methenyltetrahydrofolate. 5,10-Methenyltetrahydrofolate + H2O <=> 10-Formyltetrahydrofolate + H+ (R01655, EC 3.5.4.9). Catalysed by methylenetetrahydrofolate dehydrogenase (NADP+) / methenyltetrahydrofolate cyclohydrolase: folD (CYJ72_004170).
5,10-Methenyltetrahydrofolate <=> 5,10-Methylenetetrahydrofolate. 5,10-Methylenetetrahydrofolate + NADP+ <=> 5,10-Methenyltetrahydrofolate + NADPH (R01220, EC 1.5.1.5). Catalysed by methylenetetrahydrofolate dehydrogenase (NADP+) / methenyltetrahydrofolate cyclohydrolase: folD.
L-Aspartate <=> 4-Phospho-L-aspartate. ATP + L-Aspartate <=> ADP + 4-Phospho-L-aspartate (R00480, EC 2.7.2.4). Catalysed by aspartate kinase: CYJ72_008745.
Ascorbate <=> L-Ascorbate 6-phosphate. Protein N(pi)-phospho-L-histidine + Ascorbate <=> Protein histidine + L-Ascorbate 6-phosphate (R07671, EC 2.7.1.194). Catalysed by ascorbate PTS system EIIB component: CYJ72_000810.
L-Ascorbate 6-phosphate <=> 3-Dehydro-L-gulonate 6-phosphate. L-Ascorbate 6-phosphate + H2O <=> 3-Dehydro-L-gulonate 6-phosphate (R07677, EC 3.1.1.-). Catalysed by L-ascorbate 6-phosphate lactonase: ulaG (CYJ72_000795).
D-Galacturonate <=> D-Tagaturonate (R01983, EC 5.3.1.12). Catalysed by glucuronate isomerase: uxaC (CYJ72_000755).
2-Dehydro-3-deoxy-6-phospho-D-gluconate <=> Pyruvate + D-Glyceraldehyde 3-phosphate. 2-Dehydro-3-deoxy-6-phospho-D-gluconate <=> D-Glyceraldehyde 3-phosphate + Pyruvate (R05605, EC 4.1.2.14). Catalysed by 2-dehydro-3-deoxyphosphogluconate aldolase / (4S)-4-hydroxy-2-oxoglutarate aldolase: eda (CYJ72_000760).
Oxaloacetate <=> Phosphoenolpyruvate. ATP + Oxaloacetate <=> ADP + Phosphoenolpyruvate + CO2 (R00341, EC 4.1.1.49). Catalysed by phosphoenolpyruvate carboxykinase (ATP): CYJ72_005135.
Pyruvate <=> Phosphoenolpyruvate. ATP + Pyruvate <=> ADP + Phosphoenolpyruvate (R00200, EC 2.7.1.40). Catalysed by pyruvate kinase: pyk (CYJ72_001565), CYJ72_004120.
Pyruvate <=> Acetyl-CoA. Pyruvate + CoA + NAD+ <=> Acetyl-CoA + CO2 + NADH + H+ (R00209, EC 1.2.1.104). Catalysed by pyruvate dehydrogenase E1 component subunit alpha: pdhA (CYJ72_010950); pyruvate dehydrogenase E1 component subunit beta: CYJ72_010955; dihydrolipoyl dehydrogenase: lpdA (CYJ72_010965); pyruvate dehydrogenase E2 component (dihydrolipoyllysine-residue acetyltransferase): CYJ72_010960.
Pyruvate <=> Acetyl-CoA. Acetyl-CoA + Formate <=> CoA + Pyruvate (R00212, EC 2.3.1.54). Catalysed by formate C-acetyltransferase: pflB (CYJ72_009225).
(S)-3-Hydroxybutanoyl-CoA <=> Acetoacetyl-CoA. (S)-3-Hydroxybutanoyl-CoA + NADP+ <=> Acetoacetyl-CoA + NADPH + H+ (R01976, EC 1.1.1.157). Catalysed by 3-hydroxybutyryl-CoA dehydrogenase: CYJ72_008335.
2-Oxoglutarate <=> Succinyl-CoA. 2-Oxoglutarate + CoA + NAD+ <=> Succinyl-CoA + CO2 + NADH + H+ (R08549, EC 1.2.1.105). Catalysed by dihydrolipoyl dehydrogenase: lpdA.
Glycerone phosphate <=> Methylglyoxal. Glycerone phosphate <=> Methylglyoxal + Orthophosphate (R01016, EC 4.2.3.3). Catalysed by methylglyoxal synthase: mgsA (CYJ72_002785).
Glutaconyl-1-CoA <=> Crotonoyl-CoA. Glutaconyl-1-CoA <=> Crotonoyl-CoA + CO2 (R03028, EC 1.3.8.6, 7.2.4.5). Catalysed by carboxybiotin decarboxylase: CYJ72_006365.
L-Serine <=> O-Acetyl-L-serine. L-Serine + Acetyl-CoA <=> O-Acetyl-L-serine + CoA (R00586, EC 2.3.1.30). Catalysed by serine O-acetyltransferase: cysE (CYJ72_001720).
Hydrogen sulfide + O-Acetyl-L-serine <=> Acetate + L-Cysteine. O-Acetyl-L-serine + Hydrogen sulfide <=> L-Cysteine + Acetate (R00897, EC 2.5.1.47). Catalysed by cysteine synthase: cysK (CYJ72_001725).
L-Serine <=> 5,10-Methylenetetrahydromethanopterin. L-Serine + 5,6,7,8-Tetrahydromethanopterin <=> 5,10-Methylenetetrahydromethanopterin + Glycine + H2O (R09099, EC 2.1.2.1). Catalysed by glycine hydroxymethyltransferase: glyA.
2-Phospho-D-glycerate <=> 3-Phospho-D-glycerate (R01518, EC 5.4.2.12). Catalysed by 2,3-bisphosphoglycerate-independent phosphoglycerate mutase: gpmI (CYJ72_008195); 2,3-bisphosphoglycerate-independent phosphoglycerate mutase: apgM (CYJ72_003380).
alpha-D-Glucose 6-phosphate <=> beta-D-Fructose 6-phosphate (R02740, EC 5.3.1.9). Catalysed by glucose-6-phosphate isomerase: CYJ72_004035.
L-Aspartate 4-semialdehyde <=> (2S,4S)-4-Hydroxy-2,3,4,5-tetrahydrodipicolinate. L-Aspartate 4-semialdehyde + Pyruvate <=> (2S,4S)-4-Hydroxy-2,3,4,5-tetrahydrodipicolinate + H2O (R10147, EC 4.3.3.7). Catalysed by 4-hydroxy-tetrahydrodipicolinate synthase: dapA (CYJ72_000220).
3-Hydroxypimeloyl-CoA <=> 3-Oxopimeloyl-CoA. 3-Hydroxypimeloyl-CoA + NAD+ <=> 3-Oxopimeloyl-CoA + NADH + H+ (R05305, EC 1.1.1.35). Catalysed by 3-hydroxyacyl-CoA dehydrogenase: CYJ72_006390.
3-Oxopimeloyl-CoA <=> Glutaryl-CoA. 3-Oxopimeloyl-CoA + CoA <=> Glutaryl-CoA + Acetyl-CoA (R05586, EC 2.3.1.16). Catalysed by acetyl-CoA acyltransferase: CYJ72_006395.
Ammonia <=> L-Glutamine. ATP + L-Glutamate + Ammonia <=> ADP + Orthophosphate + L-Glutamine (R00253, EC 6.3.1.2). Catalysed by glutamine synthetase: glnA (CYJ72_005860).
D-Glucose 1-phosphate <=> UDP-glucose. UTP + D-Glucose 1-phosphate <=> Diphosphate + UDP-glucose (R00289, EC 2.7.7.9). Catalysed by UTP--glucose-1-phosphate uridylyltransferase: CYJ72_006635, galU (CYJ72_009740), galU (CYJ72_011330).
Ethanol <=> Acetaldehyde. Ethanol + NAD+ <=> Acetaldehyde + NADH + H+ (R00754, EC 1.1.1.1). Catalysed by acetaldehyde dehydrogenase / alcohol dehydrogenase: adhE.
D-Fructose 1-phosphate <=> Glycerone phosphate. D-Fructose 1-phosphate <=> Glycerone phosphate + D-Glyceraldehyde (R02568, EC 4.1.2.13). Catalysed by fructose-bisphosphate aldolase, class II: CYJ72_002655.
alpha-D-Glucose <=> beta-D-Glucose (R01602, EC 5.1.3.3). Catalysed by aldose 1-epimerase: CYJ72_007595.
beta-D-Glucose <=> beta-D-Glucose 6-phosphate. ATP + beta-D-Glucose <=> ADP + beta-D-Glucose 6-phosphate (R01600, EC 2.7.1.2). Catalysed by glucokinase: CYJ72_000615, CYJ72_009785, CYJ72_009865.
alpha-D-Glucose <=> alpha-D-Glucose 6-phosphate. ATP + alpha-D-Glucose <=> ADP + alpha-D-Glucose 6-phosphate (R01786, EC 2.7.1.2). Catalysed by glucokinase: CYJ72_000615, CYJ72_009785, CYJ72_009865.
D-Glucose 1-phosphate <=> alpha-D-Glucose 6-phosphate (R00959, EC 5.4.2.2). Catalysed by phosphoglucomutase: CYJ72_006490.
Butanal <=> Butanoyl-CoA. Butanal + CoA + NAD+ <=> Butanoyl-CoA + NADH + H+ (R01172, EC 1.2.1.10). Catalysed by acetaldehyde dehydrogenase / alcohol dehydrogenase: adhE.
2-Deoxy-5-keto-D-gluconic acid 6-phosphate <=> Glycerone phosphate. 2-Deoxy-5-keto-D-gluconic acid 6-phosphate <=> 3-Oxopropanoate + Glycerone phosphate (R05378, EC 4.1.2.29). Catalysed by 6-phospho-5-dehydro-2-deoxy-D-gluconate aldolase: fba (CYJ72_006565).
Benzoyl phosphate <=> Benzoate. Benzoyl phosphate + H2O <=> Benzoate + Orthophosphate (R01421, EC 3.6.1.7). Catalysed by acylphosphatase: CYJ72_011550.
D-Glucuronate <=> D-Fructuronate (R01482, EC 5.3.1.12). Catalysed by glucuronate isomerase: uxaC.
L-Homoserine <=> O-Phospho-L-homoserine. ATP + L-Homoserine <=> ADP + O-Phospho-L-homoserine (R01771, EC 2.7.1.39). Catalysed by homoserine kinase: thrB (CYJ72_008755).
O-Phospho-L-homoserine <=> L-Threonine. O-Phospho-L-homoserine + H2O <=> L-Threonine + Orthophosphate (R01466, EC 4.2.3.1). Catalysed by threonine synthase: thrC (CYJ72_011530).
L-Rhamnose <=> L-Rhamnulose (R02437, EC 5.3.1.14). Catalysed by L-rhamnose isomerase: CYJ72_000985.
L-Rhamnulose <=> L-Rhamnulose 1-phosphate. ATP + L-Rhamnulose <=> ADP + L-Rhamnulose 1-phosphate (R03014, EC 2.7.1.5). Catalysed by rhamnulokinase: rhaB (CYJ72_000990).
L-Rhamnulose 1-phosphate <=> (S)-Lactaldehyde + Glycerone phosphate. L-Rhamnulose 1-phosphate <=> Glycerone phosphate + (S)-Lactaldehyde (R02263, EC 4.1.2.19). Catalysed by rhamnulose-1-phosphate aldolase: rhaD (CYJ72_000980).
(S)-Lactate <=> Pyruvate. (S)-Lactate + NAD+ <=> Pyruvate + NADH + H+ (R00703, EC 1.1.1.27). Catalysed by L-lactate dehydrogenase: CYJ72_004695, CYJ72_006175.
meso-2,6-Diaminoheptanedioate <=> L-Lysine. meso-2,6-Diaminoheptanedioate <=> L-Lysine + CO2 (R00451, EC 4.1.1.20). Catalysed by diaminopimelate decarboxylase: lysA (CYJ72_000215).
L-Fucose <=> L-Fuculose (R03163, EC 5.3.1.25, 5.3.1.3). Catalysed by L-fucose/D-arabinose isomerase: CYJ72_009800.
L-Fuculose 1-phosphate <=> (S)-Lactaldehyde + Glycerone phosphate. L-Fuculose 1-phosphate <=> Glycerone phosphate + (S)-Lactaldehyde (R02262, EC 4.1.2.17). Catalysed by L-fuculose-phosphate aldolase: CYJ72_009835.
D-Fructose <=> D-Fructose 1-phosphate. Protein N(pi)-phospho-L-histidine + D-Fructose <=> Protein histidine + D-Fructose 1-phosphate (R03232, EC 2.7.1.202). Catalysed by fructose PTS system EIIA component: CYJ72_002895; fructose PTS system EIIBC or EIIC component: CYJ72_002900.
7-Methyl-3-oxo-6-octenoyl-CoA <=> 5-Methylhex-4-enoyl-CoA + Acetyl-CoA. 7-Methyl-3-oxo-6-octenoyl-CoA + CoA <=> 5-Methylhex-4-enoyl-CoA + Acetyl-CoA (R08091, EC 2.3.1.16). Catalysed by acetyl-CoA acyltransferase: CYJ72_006395.
5-Methyl-3-oxo-4-hexenoyl-CoA <=> 3-Methylcrotonyl-CoA. 5-Methyl-3-oxo-4-hexenoyl-CoA + CoA <=> 3-Methylcrotonyl-CoA + Acetyl-CoA (R08095, EC 2.3.1.16). Catalysed by acetyl-CoA acyltransferase: CYJ72_006395.
O-Phospho-L-serine <=> 3-Phosphonooxypyruvate. O-Phospho-L-serine + 2-Oxoglutarate <=> 3-Phosphonooxypyruvate + L-Glutamate (R04173, EC 2.6.1.52). Catalysed by phosphoserine aminotransferase: serC (CYJ72_004215).
2,3,4,5-Tetrahydrodipicolinate <=> (2S,4S)-4-Hydroxy-2,3,4,5-tetrahydrodipicolinate. 2,3,4,5-Tetrahydrodipicolinate + NAD+ + H2O <=> (2S,4S)-4-Hydroxy-2,3,4,5-tetrahydrodipicolinate + NADH + H+ (R04198, EC 1.17.1.8). Catalysed by 4-hydroxy-tetrahydrodipicolinate reductase: dapB (CYJ72_000225).
2,3,4,5-Tetrahydrodipicolinate <=> (2S,4S)-4-Hydroxy-2,3,4,5-tetrahydrodipicolinate. 2,3,4,5-Tetrahydrodipicolinate + NADP+ + H2O <=> (2S,4S)-4-Hydroxy-2,3,4,5-tetrahydrodipicolinate + NADPH + H+ (R04199, EC 1.17.1.8). Catalysed by 4-hydroxy-tetrahydrodipicolinate reductase: dapB.
Chloroacetic acid <=> Glycolate. Chloroacetic acid + H2O <=> Glycolate + Hydrochloric acid (R05287, EC 3.8.1.2). Catalysed by 2-haloacid dehalogenase: CYJ72_001060.
trans-3-Chloro-2-propene-1-ol <=> trans-3-Chloroallyl aldehyde. trans-3-Chloro-2-propene-1-ol + NAD+ <=> trans-3-Chloroallyl aldehyde + NADH + H+ (R05233, EC 1.1.1.1). Catalysed by acetaldehyde dehydrogenase / alcohol dehydrogenase: adhE.
cis-3-Chloro-2-propene-1-ol <=> cis-3-Chloroallyl aldehyde. cis-3-Chloro-2-propene-1-ol + NAD+ <=> cis-3-Chloroallyl aldehyde + NADH + H+ (R05234, EC 1.1.1.1). Catalysed by acetaldehyde dehydrogenase / alcohol dehydrogenase: adhE.
Benzoylacetyl-CoA <=> Benzoyl-CoA. Benzoylacetyl-CoA + CoA <=> Benzoyl-CoA + Acetyl-CoA (R05506, EC 2.3.1.16). Catalysed by acetyl-CoA acyltransferase: CYJ72_006395.
Lactoyl-CoA <=> (S)-Lactate. Lactoyl-CoA + Acetate <=> (S)-Lactate + Acetyl-CoA (R05508, EC 2.8.3.1). Catalysed by propionate CoA-transferase: CYJ72_008360.
1-Hydroxymethylnaphthalene <=> 1-Naphthaldehyde. 1-Hydroxymethylnaphthalene + NAD+ <=> 1-Naphthaldehyde + NADH + H+ (R06917, EC 1.1.1.1). Catalysed by acetaldehyde dehydrogenase / alcohol dehydrogenase: adhE.
(2-Naphthyl)methanol <=> 2-Naphthaldehyde. (2-Naphthyl)methanol + NAD+ <=> 2-Naphthaldehyde + NADH + H+ (R06927, EC 1.1.1.1). Catalysed by acetaldehyde dehydrogenase / alcohol dehydrogenase: adhE.
3,24-Dioxocholest-4-en-26-oyl-CoA <=> 3-Oxochol-4-en-24-oyl-CoA. 3,24-Dioxocholest-4-en-26-oyl-CoA + CoA <=> 3-Oxochol-4-en-24-oyl-CoA + Propanoyl-CoA (R13467, EC 2.3.1.16). Catalysed by acetyl-CoA acyltransferase: CYJ72_006395.
3,22-Dioxochol-4-en-24-oyl-CoA <=> 3-Oxopregnene-20-carboxyl-CoA. 3,22-Dioxochol-4-en-24-oyl-CoA + CoA <=> 3-Oxopregnene-20-carboxyl-CoA + Acetyl-CoA (R13471, EC 2.3.1.16). Catalysed by acetyl-CoA acyltransferase: CYJ72_006395.
3-[(3aS,4S,5R,7aS)-5-Hydroxy-7a-methyl-1-oxooctahydro-1H-inden-4-yl]-3-oxopropanoyl-CoA <=> (3aS,4S,5R,7aS)-5-Hydroxy-7a-methyl-1-oxooctahydro-1H-indene-4-carboxyl-CoA + Acetyl-CoA. 3-[(3aS,4S,5R,7aS)-5-Hydroxy-7a-methyl-1-oxooctahydro-1H-inden-4-yl]-3-oxopropanoyl-CoA + CoA <=> (3aS,4S,5R,7aS)-5-Hydroxy-7a-methyl-1-oxooctahydro-1H-indene-4-carboxyl-CoA + Acetyl-CoA (R13479, EC 2.3.1.16). Catalysed by acetyl-CoA acyltransferase: CYJ72_006395.
9-Carboxy-6-methyl-3,7-dioxononanoyl-CoA <=> 7-Carboxy-4-methyl-5-oxoheptanoyl-CoA. 9-Carboxy-6-methyl-3,7-dioxononanoyl-CoA + CoA <=> 7-Carboxy-4-methyl-5-oxoheptanoyl-CoA + Acetyl-CoA (R13483, EC 2.3.1.16). Catalysed by acetyl-CoA acyltransferase: CYJ72_006395.

## Other genes on the map
fucU (CYJ72_009805): L-fucose mutarotase [K02431; EC 5.1.3.29]

## Modules complete in this genome
Ascorbate degradation, ascorbate => D-xylulose-5P (M00550)
Phosphate acetyltransferase-acetate kinase pathway, acetyl-CoA => acetate (M00579)
